One subsystem of N2E2_metabolic_model_Dmed_v2_KBase_model (oerbilgin/sandbox), a genome-scale metabolic model of an organism or community that the file does not name: 24 reactions and 39 genes.
The model file names no subsystems; reactions are grouped by the subsystem or pathway that their identifiers have in BiGG, VMH, KEGG or MetaCyc, so a group may be only a fragment of its pathway.

- NAD + 2-methyl-3-hydroxy-butyryl-CoA <=> NADH + H+ + 2-Methylacetoacetyl-CoA in the cytosol_0. (2S,3S)-3-hydroxy-2-methylbutanoyl-CoA:NAD+ oxidoreductase (EC 1.1.1.178, 1.1.1.35), encoded by ((N2E2_annotated_genome.CDS.7432 or N2E2_annotated_genome.CDS.9221 or N2E2_annotated_genome.CDS.9961 or N2E2_annotated_genome.CDS.9695 or N2E2_annotated_genome.CDS.9298 or N2E2_annotated_genome.CDS.9203 or N2E2_annotated_genome.CDS.10831 or N2E2_annotated_genome.CDS.7119) and (N2E2_annotated_genome.CDS.7119 or N2E2_annotated_genome.CDS.5970 or N2E2_annotated_genome.CDS.9221)) or ((N2E2_annotated_genome.CDS.7119 or N2E2_annotated_genome.CDS.10831 or N2E2_annotated_genome.CDS.9203 or N2E2_annotated_genome.CDS.9298 or N2E2_annotated_genome.CDS.9695 or N2E2_annotated_genome.CDS.9961 or N2E2_annotated_genome.CDS.9221 or N2E2_annotated_genome.CDS.7432)).
- Acetyl-CoA + Propionyl-CoA <=> CoA + 2-Methylacetoacetyl-CoA in the cytosol_0. acetyl CoA propanoyl CoA 2 C acetyltransferase (EC 2.3.1.16, 2.3.1.9), encoded by N2E2_annotated_genome.CDS.9694 or N2E2_annotated_genome.CDS.9503 or N2E2_annotated_genome.CDS.11626 or N2E2_annotated_genome.CDS.6740 or N2E2_annotated_genome.CDS.7117 or N2E2_annotated_genome.CDS.8455 or N2E2_annotated_genome.CDS.9222.
- Dihydrolipoamide + Isobutyryl-CoA <=> CoA + S-(2-Methylpropionyl)-dihydrolipoamide in the cytosol_0. 2 methylpropanoyl CoA enzyme N6 dihydrolipoyllysine S 2 methylpropanoyltransferase (EC 2.3.1.168), encoded by N2E2_annotated_genome.CDS.7740.
- Lipoamide + 2-Methyl-1-hydroxypropyl-TPP <=> TPP + S-(2-Methylpropionyl)-dihydrolipoamide in the cytosol_0. rxn07431 (EC 1.2.4.4), encoded by (N2E2_annotated_genome.CDS.7742) and (N2E2_annotated_genome.CDS.7741).
- TPP + H+ + 3MOP => CO2 + 2-Methyl-1-hydroxybutyl-TPP in the cytosol_0. rxn07434 (EC 1.2.4.4), encoded by (N2E2_annotated_genome.CDS.7742) and (N2E2_annotated_genome.CDS.7741).
- Lipoamide + 2-Methyl-1-hydroxybutyl-TPP <=> TPP + S-(2-Methylbutanoyl)-dihydrolipoamide-E in the cytosol_0. rxn07435 (EC 1.2.4.4), encoded by (N2E2_annotated_genome.CDS.7742) and (N2E2_annotated_genome.CDS.7741).
- Lipoamide + 3-Methyl-1-hydroxybutyl-TPP <=> TPP + S-(3-Methylbutanoyl)-dihydrolipoamide-E in the cytosol_0. rxn07433 (EC 1.2.4.4), encoded by (N2E2_annotated_genome.CDS.7742) and (N2E2_annotated_genome.CDS.7741).
- TPP + H+ + 3-Methyl-2-oxobutanoate => CO2 + 2-Methyl-1-hydroxypropyl-TPP in the cytosol_0. rxn07430 (EC 1.2.4.4), encoded by (N2E2_annotated_genome.CDS.7741) and (N2E2_annotated_genome.CDS.7742).
- TPP + H+ + 4MOP => CO2 + 3-Methyl-1-hydroxybutyl-TPP in the cytosol_0. rxn07432 (EC 1.2.4.4), encoded by (N2E2_annotated_genome.CDS.7742) and (N2E2_annotated_genome.CDS.7741).
- Dihydrolipoamide + Isovaleryl-CoA <=> CoA + S-(3-Methylbutanoyl)-dihydrolipoamide-E in the cytosol_0. 3 methylbutanoyl CoA enzyme N6 dihydrolipoyllysine S 3 methylbutanoyltransferase (EC 2.3.1.168), encoded by N2E2_annotated_genome.CDS.7740.
- Dihydrolipoamide + 2-Methylbutyryl-CoA <=> CoA + S-(2-Methylbutanoyl)-dihydrolipoamide-E in the cytosol_0. S 2 methylbutanoyl CoA enzyme N6 dihydrolipoyllysine S 2 methylbutanoyltransferase (EC 2.3.1.168), encoded by N2E2_annotated_genome.CDS.7740.
- HMG-CoA <=> H2O + 3-Methylglutaconyl-CoA in the cytosol_0. S 3 Hydroxy 3 methylglutaryl CoA hydro lyase trans 3 methylglutaconyl CoA forming (EC 4.2.1.18), encoded by ((N2E2_annotated_genome.CDS.9588)) or ((N2E2_annotated_genome.CDS.9588)).
- ATP + H2CO3 + Dimethylacryloyl-CoA <=> ADP + Phosphate + H+ + 3-Methylglutaconyl-CoA in the cytosol_0. 3-Methylcrotonoyl-CoA:carbon-dioxide ligase (ADP-forming) (EC 6.4.1.4), encoded by ((N2E2_annotated_genome.CDS.9589)) or ((N2E2_annotated_genome.CDS.9587)).
- 2-Oxoglutarate + L-Isoleucine <=> L-Glutamate + 3MOP in the cytosol_0. L-Isoleucine:2-oxoglutarate aminotransferase (EC 2.6.1.42), encoded by N2E2_annotated_genome.CDS.7738.
- 2-Oxoglutarate + L-Valine <=> L-Glutamate + 3-Methyl-2-oxobutanoate in the cytosol_0. L-Valine:2-oxoglutarate aminotransferase (EC 2.6.1.42, 2.6.1.6), encoded by N2E2_annotated_genome.CDS.7738.
- 2-Oxoglutarate + L-Leucine <=> L-Glutamate + 4MOP in the cytosol_0. L-Leucine:2-oxoglutarate aminotransferase (EC 2.6.1.42, 2.6.1.6, 2.6.1.67), encoded by N2E2_annotated_genome.CDS.7738.
- H2O + NAD + L-Leucine <=> NADH + NH3 + H+ + 4MOP in the cytosol_0. L-leucine:NAD+ oxidoreductase(deaminating) (EC 1.4.1.9), encoded by N2E2_annotated_genome.CDS.5993.
- H2O + NAD + L-Valine <=> NADH + NH3 + H+ + 3-Methyl-2-oxobutanoate in the cytosol_0. L-Valine:NAD+ oxidoreductase(deaminating) (EC 1.4.1.-, 1.4.1.23, 1.4.1.9), encoded by N2E2_annotated_genome.CDS.5993.
- H2O + Methacrylyl-CoA <=> (S)-3-Hydroxyisobutyryl-CoA in the cytosol_0. (S)-3-Hydroxyisobutyryl-CoA hydro-lyase (EC 4.2.1.17), encoded by ((N2E2_annotated_genome.CDS.5970 or N2E2_annotated_genome.CDS.8457)) or ((N2E2_annotated_genome.CDS.9312 or N2E2_annotated_genome.CDS.8313 or N2E2_annotated_genome.CDS.9695 or N2E2_annotated_genome.CDS.9961 or N2E2_annotated_genome.CDS.8184 or N2E2_annotated_genome.CDS.9298 or N2E2_annotated_genome.CDS.9210 or N2E2_annotated_genome.CDS.11511 or N2E2_annotated_genome.CDS.9204 or N2E2_annotated_genome.CDS.7432 or N2E2_annotated_genome.CDS.9205 or N2E2_annotated_genome.CDS.9311 or N2E2_annotated_genome.CDS.8348)).
- H2O + (S)-3-Hydroxyisobutyryl-CoA => CoA + H+ + 3-Hydroxyisobutyrate in the cytosol_0. (S)-3-Hydroxyisobutyryl-CoA hydrolase (EC 3.1.2.4), encoded by ((N2E2_annotated_genome.CDS.8461)) or ((N2E2_annotated_genome.CDS.8461)).
- 2-methyl-3-hydroxy-butyryl-CoA <=> H2O + Tiglyl-CoA in the cytosol_0. (2S,3S)-3-Hydroxy-2-methylbutanoyl-CoA hydro-liase (EC 4.2.1.17), encoded by ((N2E2_annotated_genome.CDS.8184 or N2E2_annotated_genome.CDS.9961 or N2E2_annotated_genome.CDS.9695 or N2E2_annotated_genome.CDS.9210 or N2E2_annotated_genome.CDS.11511 or N2E2_annotated_genome.CDS.9298 or N2E2_annotated_genome.CDS.9311 or N2E2_annotated_genome.CDS.9205 or N2E2_annotated_genome.CDS.8348 or N2E2_annotated_genome.CDS.9204 or N2E2_annotated_genome.CDS.7432 or N2E2_annotated_genome.CDS.9312 or N2E2_annotated_genome.CDS.8313)) or ((N2E2_annotated_genome.CDS.7119 or N2E2_annotated_genome.CDS.5970 or N2E2_annotated_genome.CDS.9221)).
- L-methylmalonyl-CoA <=> D-methylmalonyl-CoA in the cytosol_0. Methylmalonyl CoA epimerase (EC 5.1.99.1), encoded by N2E2_annotated_genome.CDS.7177.
- FADH2 + Dimethylacryloyl-CoA => FAD + H+ + Isovaleryl-CoA in the cytosol_0. 3-Methylbutanoyl-CoA:(acceptor) 2,3-oxidoreductase (EC 1.3.8.4, 1.3.99.10, 1.3.99.3), encoded by N2E2_annotated_genome.CDS.9586.
- L-Alanine + 3-Oxo-2-methylpropanoate <=> Pyruvate + L-3-Amino-isobutyrate in the cytosol_0. L-Alanine:3-oxopropanoate aminotransferase (EC 2.6.1.18), encoded by N2E2_annotated_genome.CDS.6708 or N2E2_annotated_genome.CDS.10639.

Genes: N2E2_annotated_genome.CDS.7742, N2E2_annotated_genome.CDS.7741, N2E2_annotated_genome.CDS.8461, N2E2_annotated_genome.CDS.7432, N2E2_annotated_genome.CDS.9221, N2E2_annotated_genome.CDS.9961, N2E2_annotated_genome.CDS.9695, N2E2_annotated_genome.CDS.9298, N2E2_annotated_genome.CDS.9203, N2E2_annotated_genome.CDS.10831, N2E2_annotated_genome.CDS.7119, N2E2_annotated_genome.CDS.5970, N2E2_annotated_genome.CDS.7740, N2E2_annotated_genome.CDS.9588, N2E2_annotated_genome.CDS.7738, N2E2_annotated_genome.CDS.5993, N2E2_annotated_genome.CDS.8457, N2E2_annotated_genome.CDS.9312, N2E2_annotated_genome.CDS.8313, N2E2_annotated_genome.CDS.8184, N2E2_annotated_genome.CDS.9210, N2E2_annotated_genome.CDS.11511, N2E2_annotated_genome.CDS.9204, N2E2_annotated_genome.CDS.9205, N2E2_annotated_genome.CDS.9311, N2E2_annotated_genome.CDS.8348, N2E2_annotated_genome.CDS.7177, N2E2_annotated_genome.CDS.9586, N2E2_annotated_genome.CDS.6708, N2E2_annotated_genome.CDS.10639, N2E2_annotated_genome.CDS.9589, N2E2_annotated_genome.CDS.9587, N2E2_annotated_genome.CDS.9694, N2E2_annotated_genome.CDS.9503, N2E2_annotated_genome.CDS.11626, N2E2_annotated_genome.CDS.6740, N2E2_annotated_genome.CDS.7117, N2E2_annotated_genome.CDS.8455, N2E2_annotated_genome.CDS.9222

Subsystem: Valine, leucine and isoleucine degradation